One subsystem of AC (cumbof/muODE), a genome-scale metabolic model of an organism or community that the file does not name: 10 reactions and 5 genes.

1. ATP:alpha-D-glucose-1-phosphate adenylyltransferase, EC 2.7.7.27
   ATP + Glucose-1-phosphate <=> PPi + ADPglucose  (cytosol)
   Genes: CP102254_1_2178

2. glycogen synthase (ADPGlc), EC 2.4.1.21
   ADPglucose + glycogen(n-1) => ADP + Glycogen  (cytosol)
   Genes: CP102254_1_2176

3. 1,4-alpha-glucan branching enzyme, EC 2.4.1.18
   Amylose <=> Glycogen  (cytosol)
   Genes: CP102254_1_2179

4. alpha-D-Glucose 1-phosphate 1,6-phosphomutase, EC 5.4.2.2
   Glucose-1-phosphate <=> D-glucose-6-phosphate  (cytosol)
   Genes: CP102254_1_3395

5. D-Ribose 1,5-phosphomutase, EC 5.4.2.7
   Ribose 1-phosphate <=> ribose-5-phosphate  (cytosol)
   Genes: CP102254_1_1578 or CP102254_1_3395

6. alpha-D-Hexose 1-phosphate 1,6-phosphomutase, EC 5.4.2.2
   alpha-D-Hexose 1-phosphate <=> alpha-D-Hexose 6-phosphate  (cytosol)
   Genes: CP102254_1_3395

7. 1,4-alpha-glucan branching enzyme (glycogen -> bglycogen), EC 2.4.1.18
   branching glycogen => Glycogen  (cytosol)
   Genes: CP102254_1_2179

8. alpha-D-glucose 1,6-phosphomutase, EC 5.4.2.2
   Glucose-1-phosphate <=> beta-D-Glucose 6-phosphate  (cytosol)
   Genes: CP102254_1_3395

9. D-Ribose 1,5-phosphomutase, EC 5.4.2.7
   Ribose 1-phosphate <=> alpha-D-Ribose 5-phosphate  (cytosol)
   Genes: CP102254_1_1578 or CP102254_1_3395

10. rxn90051_c0, EC 2.4.1.21
   H2O + 4 ATP + 4 Glucose-1-phosphate => 4 PPi + 4 ADP + glycogen(n-1)  (cytosol)
   Genes: CP102254_1_2176

Subsystem: glycogen biosynthesis I (from ADP-D-Glucose)